L-lysine biosynthesis V in an organism or community that the file does not name
Subsystem of GCA_000165735.1 (dienerlab/2026_strain_course), a genome-scale metabolic model of an organism or community that the file does not name. It holds 7 reactions and 4 genes.

- NAD + Isocitrate => CO2 + NADH + 2-Oxoglutarate in the cytosol. Isocitrate:NAD+ oxidoreductase (decarboxylating) (EC 1.1.1.87, 1.1.1.286), encoded by GL538177_1_51.
- 2-Oxoglutarate + L-2-Aminoadipate <=> L-Glutamate + 2-Oxoadipate in the cytosol. L-2-Aminoadipate:2-oxoglutarate aminotransferase (EC 2.6.1.39), encoded by GL538181_1_68 or GL538184_1_100 or GL538208_1_219.
- NAD + Homoisocitrate => CO2 + NADH + 2-Oxoadipate in the cytosol. (1R,2S)-1-hydroxybutane-1,2,4-tricarboxylate:NAD+ oxidoreductase (decarboxylating) (EC 1.1.1.87, 1.1.1.286), encoded by GL538177_1_51.
- NAD + Homoisocitrate <=> H+ + NADH + Oxaloglutarate in the cytosol. (1R,2S)-1-hydroxybutane-1,2,4-tricarboxylate:NAD+ oxidoreductase (decarboxylating) (EC 1.1.1.87, 1.1.1.286), encoded by GL538177_1_51.
- H+ + Oxaloglutarate => CO2 + 2-Oxoadipate in the cytosol. (1R,2S)-1-hydroxybutane-1,2,4-tricarboxylate:NAD+ oxidoreductase (decarboxylating) (EC 1.1.1.87, 1.1.1.286), encoded by GL538177_1_51.
- NAD + D-threo-Isocitric acid => CO2 + NADH + 2-Oxoglutarate in the cytosol. Isocitrate:NAD+ oxidoreductase (decarboxylating) (EC 1.1.1.87, 1.1.1.286), encoded by GL538177_1_51.
- NAD + D-erythro-Isocitric acid => CO2 + NADH + 2-Oxoglutarate in the cytosol. Isocitrate:NAD+ oxidoreductase (decarboxylating) (EC 1.1.1.87, 1.1.1.286), encoded by GL538177_1_51.

Genes: GL538177_1_51, GL538181_1_68, GL538184_1_100, GL538208_1_219